One subsystem of KBase model GCF_000144625.1, a genome-scale metabolic model of [Clostridium] saccharolyticum WM1: 20 reactions and 15 genes.
The model file names no subsystems; reactions are grouped by the subsystem or pathway that their identifiers have in BiGG, VMH, KEGG or MetaCyc, so a group may be only a fragment of its pathway.

1. biotin-carboxyl-carrier-protein:carbon-dioxide ligase (ADP-forming), EC 6.3.4.14
   ATP + H2CO3 + Holo-[carboxylase] <-> ADP + Phosphate + H+ + Carboxybiotin-carboxyl-carrier protein  (cytosol)
   Genes: CLOSA_RS12560 and CLOSA_RS00245 and CLOSA_RS00235
   KEGG R04385

2. [Acyl-carrier-protein] acetyltransferase
   CoA + H+ + hexadecanoyl-acp <-> Palmitoyl-CoA + ACP  (cytosol)
   Genes: CLOSA_RS00220

3. Malonyl-CoA:[acyl-carrier-protein] S-malonyltransferase, EC 2.3.1.39, 2.3.1.85, 2.3.1.86
   H+ + Malonyl-CoA + ACP <-> CoA + Malonyl-acyl-carrierprotein-  (cytosol)
   Genes: CLOSA_RS00220
   KEGG R01626

4. butyryl-[acyl-carrier protein]:malonyl-[acyl-carrier-protein] C-acyltransferase (decarboxylating), EC 2.3.1.179, 2.3.1.180, 2.3.1.41
   Butyryl-ACP + Malonyl-acyl-carrierprotein- -> CO2 + 3-Oxohexanoyl-[acp] + ACP  (cytosol)
   Genes: CLOSA_RS00230 and CLOSA_RS00205
   KEGG R04952

5. (3R)-3-Hydroxyhexanoyl-[acyl-carrier-protein]:NADP+ oxidoreductase, EC 1.1.1.100, 2.3.1.85, 2.3.1.86
   NADP + D-3-Hydroxyhexanoyl-[acp] <-> NADPH + 3-Oxohexanoyl-[acp]  (cytosol)
   Genes: CLOSA_RS11300 and CLOSA_RS03135 and CLOSA_RS00225 and CLOSA_RS13465 and CLOSA_RS00575 and CLOSA_RS01470
   KEGG R04953

6. acetyl-CoA:[acyl-carrier-protein] S-acetyltransferase, EC 2.3.1.179, 2.3.1.180, 2.3.1.38
   Acetyl-CoA + ACP <-> CoA + Acetyl-ACP  (cytosol)
   Genes: CLOSA_RS00230 and CLOSA_RS00205
   KEGG R01624

7. Acyl-[acyl-carrier-protein]:malonyl-[acyl-carrier-protein] C-acyltransferase (decarboxylating), EC 2.3.1.179, 2.3.1.180, 2.3.1.41
   Malonyl-acyl-carrierprotein- + Acetyl-ACP -> CO2 + Acetoacetyl-ACP + ACP  (cytosol)
   Genes: CLOSA_RS00230 and CLOSA_RS00205
   KEGG R04355

8. (3R)-3-Hydroxybutanoyl-[acyl-carrier protein]:NADP+ oxidoreductase, EC 1.1.1.100, 2.3.1.85, 2.3.1.86
   NADP + (R)-3-Hydroxybutanoyl-[acyl-carrier protein] <-> NADPH + Acetoacetyl-ACP  (cytosol)
   Genes: CLOSA_RS11300 and CLOSA_RS03135 and CLOSA_RS00225 and CLOSA_RS13465 and CLOSA_RS00575 and CLOSA_RS01470
   KEGG R04533

9. hexanoyl-[acyl-carrier protein]:malonyl-[acyl-carrier-protein] C-acyltransferase (decarboxylating), EC 2.3.1.179, 2.3.1.180, 2.3.1.41
   H+ + Hexanoyl-ACP + Malonyl-acyl-carrierprotein- -> CO2 + 3-oxooctanoyl-acp + ACP  (cytosol)
   Genes: CLOSA_RS00230 and CLOSA_RS00205
   KEGG R04957

10. (3R)-3-Hydroxyoctanoyl-[acyl-carrier-protein]:NADP+ oxidoreductase, EC 1.1.1.100, 2.3.1.85, 2.3.1.86
   NADP + (R)-3-Hydroxyoctanoyl-[acyl-carrier protein] <-> NADPH + H+ + 3-oxooctanoyl-acp  (cytosol)
   Genes: CLOSA_RS11300 and CLOSA_RS03135 and CLOSA_RS00225 and CLOSA_RS13465 and CLOSA_RS00575 and CLOSA_RS01470
   KEGG R04536

11. Decanoyl-[acyl-carrier protein]:malonyl-[acyl-carrier-protein] C-acyltransferase (decarboxylating), EC 2.3.1.179, 2.3.1.180, 2.3.1.41
   Decanoyl-ACP + Malonyl-acyl-carrierprotein- -> CO2 + 3-oxododecanoyl-acp + ACP  (cytosol)
   Genes: CLOSA_RS00230 and CLOSA_RS00205
   KEGG R04963

12. (3R)-3-Hydroxydodecanoyl-[acyl-carrier-protein]:NADP+ oxidoreductase, EC 1.1.1.100, 2.3.1.85, 2.3.1.86
   NADP + D-3-Hydroxydodecanoyl-[acp] <-> NADPH + 3-oxododecanoyl-acp  (cytosol)
   Genes: CLOSA_RS11300 and CLOSA_RS03135 and CLOSA_RS00225 and CLOSA_RS13465 and CLOSA_RS00575 and CLOSA_RS01470
   KEGG R04964

13. dodecanoyl-[acyl-carrier-protein]:malonyl-[acyl-carrier-protein] C-acyltransferase (decarboxylating), EC 2.3.1.179, 2.3.1.180, 2.3.1.41
   Dodecanoyl-ACP + Malonyl-acyl-carrierprotein- -> CO2 + 3-oxotetradecanoyl-acp + ACP  (cytosol)
   Genes: CLOSA_RS00230 and CLOSA_RS00205
   KEGG R04726

14. (3R)-3-Hydroxytetradecanoyl-[acyl-carrier-protein]:NADP+ oxidoreductase, EC 1.1.1.100, 2.3.1.85, 2.3.1.86
   NADP + HMA <-> NADPH + 3-oxotetradecanoyl-acp  (cytosol)
   Genes: CLOSA_RS11300 and CLOSA_RS03135 and CLOSA_RS00225 and CLOSA_RS13465 and CLOSA_RS00575 and CLOSA_RS01470
   KEGG R04566

15. Tetradecanoyl-[acyl-carrier protein]:malonyl-[acyl-carrier-protein] C-acyltransferase (decarboxylating), EC 2.3.1.179, 2.3.1.180, 2.3.1.41
   Myristoyl-ACP + Malonyl-acyl-carrierprotein- -> CO2 + 3-oxohexadecanoyl-acp + ACP  (cytosol)
   Genes: CLOSA_RS00230 and CLOSA_RS00205
   KEGG R04968

16. (3R)-3-Hydroxypalmitoyl-[acyl-carrier-protein]:NADP+ oxidoreductase, EC 1.1.1.100, 2.3.1.85, 2.3.1.86
   NADP + R-3-hydroxypalmitoyl-acyl-carrierprotein- <-> NADPH + 3-oxohexadecanoyl-acp  (cytosol)
   Genes: CLOSA_RS11300 and CLOSA_RS03135 and CLOSA_RS00225 and CLOSA_RS13465 and CLOSA_RS00575 and CLOSA_RS01470
   KEGG R04543

17. Octanoyl-[acyl-carrier protein]:malonyl-[acyl-carrier-protein] C-acyltransferase (decarboxylating), EC 2.3.1.179, 2.3.1.180, 2.3.1.41
   Octanoyl-ACP + Malonyl-acyl-carrierprotein- -> CO2 + 3-oxodecanoyl-acp + ACP  (cytosol)
   Genes: CLOSA_RS00230 and CLOSA_RS00205
   KEGG R04960

18. (3R)-3-Hydroxydecanoyl-[acyl-carrier-protein]:NADP+ oxidoreductase, EC 1.1.1.100, 2.3.1.85, 2.3.1.86
   NADP + (R)-3-Hydroxydecanoyl-[acyl-carrier protein] <-> NADPH + H+ + 3-oxodecanoyl-acp  (cytosol)
   Genes: CLOSA_RS11300 and CLOSA_RS03135 and CLOSA_RS00225 and CLOSA_RS13465 and CLOSA_RS00575 and CLOSA_RS01470
   KEGG R04534

19. fatty-acid--CoA ligase (hexadecenoate), peroxisomal
   ATP + CoA + hexadecenoate -> PPi + AMP + Hexadecenoyl-CoA  (cytosol)
   Genes: CLOSA_RS15060 and CLOSA_RS19765 and CLOSA_RS13180

20. Palmitate:CoA ligase (AMP-forming), EC 6.2.1.3
   ATP + CoA + Palmitate -> PPi + AMP + H+ + Palmitoyl-CoA  (cytosol)
   Genes: CLOSA_RS15060 and CLOSA_RS19765 and CLOSA_RS13180
   KEGG R01280

Genes: CLOSA_RS00230, CLOSA_RS00205, CLOSA_RS12560, CLOSA_RS00245, CLOSA_RS00235, CLOSA_RS00220, CLOSA_RS11300, CLOSA_RS03135, CLOSA_RS00225, CLOSA_RS13465, CLOSA_RS00575, CLOSA_RS01470, CLOSA_RS15060, CLOSA_RS19765, CLOSA_RS13180

Subsystem: Fatty acid biosynthesis